Path2Models BMID000000140299: Ubiquinone and other terpenoid-quinone biosynthesis
Organism: Legionella pneumophila (strain Corby)
20 reactions and 12 genes.
The model assigns no subsystems; reactions are grouped by the KEGG pathway of their KEGG reaction, so a group may be only a fragment of its pathway. Arrows are two-way because the pipeline did not curate directions.

1. S-adenosyl-L-methionine:3-(all-trans-octaprenyl)benzene-1,2-diol 2-O-methyltransferase (MNXR3953_i), EC 2.1.1.222, 2.1.1.64
   H(+) + 2-methoxy-6-(all-trans-octaprenyl)phenol + S-adenosyl-L-homocysteine ⇌ S-adenosyl-L-methionine + 3-(all-trans-octaprenyl)benzene-1,2-diol  (intracellular)
   Genes: LPC_1128

2. R04987 (MNXR15867_i), EC 1.14.13.-
   3-(all-trans-octaprenyl)benzene-1,2-diol + H2O + NADP(+) ⇌ H(+) + 2-octaprenylphenol + dioxygen + NADPH  (intracellular)
   Genes: LPC_3206

3. 3-octaprenyl-4-hydroxybenzoate carboxy-lyase (MNXR3978_i), EC 4.1.1.-
   H(+) + 4-hydroxy-3-octaprenylbenzoate ⇌ CO(2) + 2-octaprenylphenol  (intracellular)
   Genes: LPC_3169 or LPC_3239

4. 4-hydroxy-3-polyprenylbenzoate carboxy-lyase (MNXR59754_i), EC 4.1.1.-
   H(+) + 4-Hydroxy-3-polyprenylbenzoate ⇌ CO(2) + 2-Polyprenylphenol  (intracellular)
   Genes: LPC_3169 or LPC_3239

5. 2-polyprenylphenol,NADPH:oxygen oxidoreductase (6-hydroxylating) (MNXR18370_i)
   H2O + NADP(+) + 2-Polyprenyl-6-hydroxyphenol ⇌ H(+) + dioxygen + 2-Polyprenylphenol + NADPH  (intracellular)
   Genes: LPC_3206

6. 4-Hydroxyphenylpyruvate:oxygen oxidoreductase (hydroxylating,decarboxylating) (MNXR120_i), EC 1.13.11.27
   CO(2) + homogentisate ⇌ 3-(4-hydroxyphenyl)pyruvate + dioxygen  (intracellular)
   Genes: LPC_1747

7. L-tyrosine:2-oxoglutarate aminotransferase (MNXR32524_i), EC 2.6.1.1, 2.6.1.5, 2.6.1.57, 2.6.1.9
   2-oxoglutarate + L-tyrosine zwitterion ⇌ 3-(4-hydroxyphenyl)pyruvate + L-glutamate  (intracellular)
   Genes: LPC_0093 or LPC_0665 or LPC_1481

8. R08775 (MNXR60918_i), EC 1.14.13.-
   H2O + NADP(+) + 2-Polyprenyl-3-methyl-5-hydroxy-6-methoxy-1,4-benzoquinone ⇌ H(+) + dioxygen + NADPH + 2-Polyprenyl-3-methyl-6-methoxy-1,4-benzoquinone  (intracellular)
   Genes: LPC_0029

9. R08774 (MNXR60917_i), EC 2.1.1.201
   S-adenosyl-L-homocysteine + 2-Polyprenyl-3-methyl-6-methoxy-1,4-benzoquinone ⇌ S-adenosyl-L-methionine + 2-Polyprenyl-6-methoxy-1,4-benzoquinone  (intracellular)
   Genes: LPC_3203

10. R08773 (MNXR18374_i), EC 1.14.13.-
   H2O + 2-Polyprenyl-6-methoxy-1,4-benzoquinone ⇌ dioxygen + 2-Polyprenyl-6-methoxyphenol  (intracellular)
   Genes: LPC_0100

11. S-adenosyl-L-methionine:3-polyprenylcatechol 1-O-methyltransferase (MNXR18371_i), EC 2.1.1.222
   H(+) + S-adenosyl-L-homocysteine + 2-Polyprenyl-6-methoxyphenol ⇌ S-adenosyl-L-methionine + 2-Polyprenyl-6-hydroxyphenol  (intracellular)
   Genes: LPC_1128

12. R08781 (MNXR60921_i), EC 2.1.1.114, 2.1.1.64
   S-adenosyl-L-homocysteine + Ubiquinone ⇌ S-adenosyl-L-methionine + 2-Polyprenyl-3-methyl-5-hydroxy-6-methoxy-1,4-benzoquinone  (intracellular)
   Genes: LPC_1128

13. R05614 (MNXR59897_i), EC 2.1.1.64
   H(+) + S-adenosyl-L-homocysteine + Ubiquinone-8 ⇌ S-adenosyl-L-methionine + 5-hydroxy-6-methoxy-3-methyl-2-octaprenyl-1,4-benzoquinone  (intracellular)
   Genes: LPC_1128

14. R06859 (MNXR60302_i), EC 2.1.1.163
   H(+) + Phylloquinone + S-adenosyl-L-homocysteine ⇌ S-adenosyl-L-methionine + demethylphylloquinone  (intracellular)
   Genes: LPC_3203

15. S-adenosyl-L-methione:demethylmenaquinone methyltransferase (MNXR59755_i), EC 2.1.1.163
   H(+) + S-adenosyl-L-homocysteine + Menaquinone ⇌ S-adenosyl-L-methionine + 2-Demethylmenaquinone  (intracellular)
   Genes: LPC_3203

16. methyltransferase (MNXR56039_i), EC 2.1.1.163, 2.1.1.201
   H(+) + S-adenosyl-L-homocysteine + 2-Octaprenyl-3-methyl-6-methoxy-1,4-benzoquinone ⇌ S-adenosyl-L-methionine + 6-methoxy-2-octaprenyl-1,4-benzoquinone  (intracellular)
   Genes: LPC_3203

17. R04989 (MNXR36135_i), EC 1.14.13.-
   2-methoxy-6-(all-trans-octaprenyl)phenol + dioxygen + NADPH ⇌ 6-methoxy-2-octaprenyl-1,4-benzoquinone + H2O + NADP(+)  (intracellular)
   Genes: LPC_0100

18. R04984 (MNXR59753_i), EC 1.14.13.-
   H(+) + H2O + NADP(+) + 2-Hexaprenyl-3-methyl-5-hydroxy-6-methoxy-1,4-benzoquinone ⇌ H(+) + dioxygen + NADPH + 2-Hexaprenyl-3-methyl-6-methoxy-1,4-benzoquinone  (intracellular)
   Genes: LPC_0029

19. Polyisopentenylpyrolinate:4-hydroxybenzoate nonaprenyltransferase (MNXR59756_i), EC 2.5.1.-, 2.5.1.39
   H(+) + diphosphate(3-) + 4-Hydroxy-3-polyprenylbenzoate ⇌ 4-hydroxybenzoate + all-trans-Polyprenyl diphosphate  (intracellular)
   Genes: LPC_0846

20. all-trans-octaprenyl-diphosphate:4-hydroxybenzoate 3-octaprenyltransferase (MNXR55621_i), EC 2.5.1.-, 2.5.1.39
   4-hydroxybenzoate + all-trans-Octaprenyl diphosphate ⇌ diphosphate(3-) + 4-hydroxy-3-octaprenylbenzoate  (intracellular)
   Genes: LPC_0846

Genes: LPC_1128, LPC_3206, LPC_3169, LPC_3239, LPC_1747, LPC_0846, LPC_3203, LPC_0029, LPC_0100, LPC_0093, LPC_0665, LPC_1481